a_pasteurianus_386B (hhollandmoritz/carveme-nextflow): genome-scale metabolic model of an organism or community that the file does not name
File a_pasteurianus_386B.sbml in the GitHub repository hhollandmoritz/carveme-nextflow.

The model has 322 reactions, 296 metabolites and 454 genes. Metabolites by compartment: cytosol 276, periplasm 20.
The model file names no subsystems; reactions are grouped by the subsystem or pathway that their identifiers have in BiGG, VMH, KEGG or MetaCyc, so a group may be only a fragment of its pathway.

Subsystems (reactions, genes):
- Reactions with no subsystem: 281, 377
- Transport: 26, 77
- Exchange and demand reactions: 15, 0